One subsystem of EMBL GEMs Nigerium massiliense SIT5, a genome-scale metabolic model of Nigerium massiliense SIT5: 20 reactions and 18 genes.
The model file names no subsystems; reactions are grouped by the subsystem or pathway that their identifiers have in BiGG, VMH, KEGG or MetaCyc, so a group may be only a fragment of its pathway.

1. 3-deoxy-D-arabino-heptulosonate 7-phosphate synthetase, EC 2.5.1.54
   D-Erythrose 4-phosphate + H2O + Phosphoenolpyruvate => 2-Dehydro-3-deoxy-D-arabino-heptonate 7-phosphate + Phosphate  (cytosol)
   Genes: WP_040163104.1

2. 3-dehydroquinate synthase, EC 4.2.3.4
   2-Dehydro-3-deoxy-D-arabino-heptonate 7-phosphate => 3-Dehydroquinate + Phosphate  (cytosol)
   Genes: WP_040160573.1

3. 3-dehydroquinate dehydratase, irreversible, EC 4.2.1.10
   3-Dehydroquinate => 3-Dehydroshikimate + H2O  (cytosol)
   Genes: WP_040160585.1

4. Shikimate dehydrogenase, EC 1.1.1.282
   3-Dehydroshikimate + H+ + NADPH <=> NADP+ + Shikimate  (cytosol)
   Genes: WP_082034636.1

5. Shikimate kinase, EC 2.7.1.71
   ATP + Shikimate => ADP + H+ + Shikimate 5-phosphate  (cytosol)

6. 3-phosphoshikimate 1-carboxyvinyltransferase, EC 2.5.1.19
   Phosphoenolpyruvate + Shikimate 5-phosphate <=> 5-O-(1-Carboxyvinyl)-3-phosphoshikimate + Phosphate  (cytosol)
   Genes: WP_040160397.1 or WP_040160652.1

7. Chorismate synthase, EC 4.2.3.5
   5-O-(1-Carboxyvinyl)-3-phosphoshikimate => Chorismate + Phosphate  (cytosol)
   Genes: WP_040160571.1

8. Anthranilate synthase, EC 4.1.3.27
   Chorismate + L-Glutamine => Anthranilate + L-Glutamate + H+ + Pyruvate  (cytosol)
   Genes: WP_040162563.1

9. Anthranilate phosphoribosyltransferase, EC 2.4.2.18
   Anthranilate + 5-Phospho-alpha-D-ribose 1-diphosphate => Diphosphate + N-(5-Phospho-D-ribosyl)anthranilate  (cytosol)
   Genes: WP_040161788.1

10. Phosphoribosylanthranilate isomerase (irreversible), EC 5.3.1.24
   N-(5-Phospho-D-ribosyl)anthranilate => 1-(2-Carboxyphenylamino)-1-deoxy-D-ribulose 5-phosphate  (cytosol)
   Genes: WP_040160528.1

11. Indole-3-glycerol-phosphate synthase, EC 4.1.1.48
   1-(2-Carboxyphenylamino)-1-deoxy-D-ribulose 5-phosphate + H+ => C'-(3-Indolyl)-glycerol 3-phosphate + CO2 + H2O  (cytosol)
   Genes: WP_040160501.1

12. Tryptophan synthase (indoleglycerol phosphate), EC 4.2.1.20
   C'-(3-Indolyl)-glycerol 3-phosphate + L-Serine => Glyceraldehyde 3-phosphate + H2O + L-Tryptophan  (cytosol)
   Genes: WP_040160504.1 and WP_040160507.1

13. Tryptophan synthase (indoleglycerol phosphate), EC 4.2.1.20
   C'-(3-Indolyl)-glycerol 3-phosphate => Glyceraldehyde 3-phosphate + Indole  (cytosol)
   Genes: WP_040160504.1 and WP_040160507.1

14. Tryptophan synthase (indole), EC 4.2.1.20
   Indole + L-Serine => H2O + L-Tryptophan  (cytosol)
   Genes: WP_040161908.1 or (WP_040160504.1 and WP_040160507.1)

15. Phenylalanine transaminase, EC 2.6.1.9
   2-Oxoglutarate + L-Phenylalanine <=> L-Glutamate + Phenylpyruvate  (cytosol)
   Genes: WP_040159206.1 or WP_052462670.1

16. Tyrosine transaminase, EC 2.6.1.1, 2.6.1.5, 2.6.1.57
   2-Oxoglutarate + L-Tyrosine <=> 3-(4-Hydroxyphenyl)pyruvate + L-Glutamate  (cytosol)
   Genes: WP_040159206.1 or WP_052462670.1

17. Chorismate mutase, EC 5.4.99.5
   Chorismate => Prephenate  (cytosol)
   Genes: WP_040157690.1

18. Prephenate dehydrogenase, EC 1.3.1.12
   NAD+ + Prephenate => 3-(4-Hydroxyphenyl)pyruvate + CO2 + NADH  (cytosol)
   Genes: WP_040157690.1 or WP_040160652.1

19. Prephenate dehydratase, EC 4.2.1.91
   H+ + Prephenate => CO2 + H2O + Phenylpyruvate  (cytosol)
   Genes: WP_040159486.1

20. Indole 3 pyruvate decarboxylase, EC 4.1.1.74
   H+ + Indolepyruvate <=> CO2 + Indole 3 acetaldehyde  (cytosol)

Genes: WP_040161788.1, WP_040162563.1, WP_040157690.1, WP_040160571.1, WP_040163104.1, WP_040160573.1, WP_040160585.1, WP_040160501.1, WP_040159206.1, WP_052462670.1, WP_040160652.1, WP_040159486.1, WP_040160528.1, WP_040160397.1, WP_082034636.1, WP_040160504.1, WP_040160507.1, WP_040161908.1

Subsystem: Tyrosine, Tryptophan, and Phenylalanine Metabolism